418136.12 (emmamglass/PATHGENN): Transport
Organism: Francisella tularensis subsp. tularensis WY96-3418
36 reactions.
The model file names no subsystems; reactions are grouped by the subsystem or pathway that their identifiers have in BiGG, VMH, KEGG or MetaCyc, so a group may be only a fragment of its pathway.

1. L-Valine Transport In Via Sodium Symport (rxn05242_c)
   L-Valine [extracellular] + Na+ [extracellular] => Na+ [cytosol] + L-Valine [cytosol]

2. tryptophan uptake (rxn05222_c)
   L-Tryptophan [extracellular] => L-Tryptophan [cytosol]

3. cobalt (Co+2) transport via diffusion (extracellular to periplasm) (rxn08241_c)
   Co2+ [extracellular] => Co2+ [cytosol]

4. L-lysine transport via diffusion (extracellular to periplasm) (rxn08856_c)
   L-Lysine [extracellular] => L-Lysine [cytosol]

5. phosphate transport via diffusion (extracellular to periplasm) (rxn09121_c)
   Phosphate [extracellular] => Phosphate [cytosol]

6. Vitamin B6 Transport (Plasma Membrane) (rxn13097_c)
   Pyridoxol [extracellular] => Pyridoxol [cytosol]

7. Potassium uptake (rxn05206_c), EC 1.A.1.-.-
   K+ [extracellular] => K+ [cytosol]

8. magnesium transport in/out via permease (no H+) (rxn05616_c), EC 1.A.35.-.-
   Mg [extracellular] => Mg [cytosol]

9. L-cysteine transport via diffusion (extracellular to periplasm) (rxn08284_c)
   L-Cysteine [extracellular] => L-Cysteine [cytosol]

10. chloride (Cl-1) transport via diffusion (extracellular to periplasm) (rxn08234_c)
   Cl- [extracellular] => Cl- [cytosol]

11. manganese transport in via permease (no H+) (rxn08947_c)
   Mn2+ [extracellular] => Mn2+ [cytosol]

12. Folate Transport (Plasma Membrane) (rxn29888_c)
   Folate [extracellular] => Folate [cytosol]

13. TRANS-RXN0-240.cp (rxn29122_c)
   BIOT [extracellular] => BIOT [cytosol]

14. L-leucine transport via diffusion (extracellular to periplasm) (rxn08786_c)
   L-Leucine [extracellular] => L-Leucine [cytosol]

15. Trans-Rxnavi-26433.Ce.Brachyexp.2-Deoxyribose_2-Deoxyribose (rxn29369_c)
   Thyminose [extracellular] => Thyminose [cytosol]

16. Hypoxanthine transport via diffusion (extracellular to periplasm) (rxn08737_c)
   HYXN [extracellular] => HYXN [cytosol]

17. L-methionine transport via diffusion (extracellular to periplasm) (rxn08920_c)
   L-Methionine [extracellular] => L-Methionine [cytosol]

18. L-histidine transport via diffusion (extracellular to periplasm) (rxn08721_c)
   L-Histidine [extracellular] => L-Histidine [cytosol]

19. L-arginine transport via diffusion (extracellular to periplasm) (rxn08155_c)
   L-Arginine [extracellular] => L-Arginine [cytosol]

20. L-tyrosine transport via diffusion (extracellular to periplasm) (rxn09339_c)
   L-Tyrosine [extracellular] => L-Tyrosine [cytosol]

21. Riboflavin permease (rxn05224_c)
   Riboflavin [extracellular] => Riboflavin [cytosol]

22. L-isoleucine transport via diffusion (extracellular to periplasm) (rxn08747_c)
   L-Isoleucine [extracellular] => L-Isoleucine [cytosol]

23. Pantothenate transport via diffusion (extracellular to periplasm) (rxn09166_c)
   PAN [extracellular] => PAN [cytosol]

24. calcium (Ca+2) transport via diffusion (extracellular to periplasm) (rxn08186_c)
   Ca2+ [extracellular] => Ca2+ [cytosol]

25. Nicotinamide Transport (rxn10867_c)
   Nicotinamide [extracellular] => Nicotinamide [cytosol]

26. Trans-Rxnbwi-115362.Ce.Maizeexp.Val_Val (rxn05245_c)
   L-Valine [extracellular] => L-Valine [cytosol]

27. L-threonine transport via diffusion (extracellular to periplasm) (rxn09307_c)
   L-Threonine [extracellular] => L-Threonine [cytosol]

28. L-serine transport via diffusion (extracellular to periplasm) (rxn09248_c)
   L-Serine [extracellular] => L-Serine [cytosol]

29. aspartate-glutamate peroxisomal shuttle (rxn09865_c)
   L-Glutamate [extracellular] + L-Aspartate [extracellular] => L-Glutamate [cytosol] + L-Aspartate [cytosol]

30. Trans-Rxnbwi-115362.Ce.Maizeexp.Gly_Gly (rxn05218_c)
   Glycine [extracellular] => Glycine [cytosol]

31. Trans-Rxnbwi-115362.Ce.Maizeexp.Asn_Asn (rxn05220_c)
   L-Asparagine [extracellular] => L-Asparagine [cytosol]

32. L-phenylalanine transport via diffusion (extracellular to periplasm) (rxn09118_c)
   L-Phenylalanine [extracellular] => L-Phenylalanine [cytosol]

33. L-proline transport via diffusion (extracellular to periplasm) (rxn09193_c)
   L-Proline [extracellular] => L-Proline [cytosol]

34. L-glutamine transport via diffusion (extracellular to periplasm) (rxn08625_c)
   L-Glutamine [extracellular] => L-Glutamine [cytosol]

35. cytosine transport via diffusion (extracellular to periplasm) (rxn08267_c)
   Cytosine [extracellular] => Cytosine [cytosol]

36. glucose transport via diffusion (extracellular to periplasm) (rxn08617_c)
   D-Glucose [extracellular] => D-Glucose [cytosol]